One subsystem of AGORA2 Klebsiella pneumoniae VAKPC276, a genome-scale metabolic model of Klebsiella pneumoniae VAKPC276, version 2.01: 22 reactions and 20 genes.
Reactions are grouped by the subsystem they have in other AGORA2 strains.

1. oxidoreductase, EC 1.14.13.-
   2-Octaprenyl-3-methyl-6-methoxy-1,4-benzoquinone + NADPH + O2 -> H2O + NADP+ + 2-Octaprenyl-3-methyl-5-hydroxy-6-methoxy-1,4-benzoquinone  (cytoplasm)
   Genes: HK39_RS04940 or WP_002894733.1
   MetaNetX MNXR60025

2. 3-demethylubiquinone-9 3-o-methyltransferase, EC 2.1.1.64
   S-Adenosyl-L-methionine + 2-Octaprenyl-3-methyl-5-hydroxy-6-methoxy-1,4-benzoquinone <-> S-Adenosyl-L-homocysteine + Ubiquinone-8  (cytoplasm)
   Genes: HK39_RS05635
   MetaNetX MNXR85363

3. Chorismate pyruvate lyase, EC 4.1.3.40
   chorismate -> 4-hydroxybenzoate + Pyruvate  (cytoplasm)
   Genes: HK39_RS11030 or WP_002884807.1
   MetaNetX MNXR1161

4. Hydroxybenzoate octaprenyltransferase, EC 2.5.1.39
   4-hydroxybenzoate + all-trans-Octaprenyl diphosphate -> 3-Octaprenyl-4-hydroxybenzoate + Diphosphate  (cytoplasm)
   Genes: HK39_RS11035
   MetaNetX MNXR55621

5. Octaprenyl-hydroxybenzoate decarboxylase, EC 4.1.1.-
   3-Octaprenyl-4-hydroxybenzoate + H+ -> 2-Octaprenylphenol + CO2  (cytoplasm)
   Genes: HK39_RS06945 or HK39_RS08715 or HK39_RS19065
   MetaNetX MNXR3978

6. R04987, EC 1.14.13.-
   2-Octaprenylphenol + H+ + NADPH + O2 -> 2-Octaprenyl-6-hydroxyphenol + H2O + NADP+  (cytoplasm)
   Genes: HK39_RS06915
   MetaNetX MNXR15867

7. 2-octaprenyl-6-hydroxyphenol methylase, EC 2.1.1.222, 2.1.1.64
   2-Octaprenyl-6-hydroxyphenol + S-Adenosyl-L-methionine -> 2-Octaprenyl-6-methoxyphenol + S-Adenosyl-L-homocysteine + H+  (cytoplasm)
   Genes: HK39_RS05635
   MetaNetX MNXR3953

8. 2-octaprenyl-6-methoxyphenol hydroxylase, EC 1.14.13.-
   2-Octaprenyl-6-methoxyphenol + O2 -> 2-Octaprenyl-6-methoxy-1,4-benzoquinone + H2O  (cytoplasm)
   Genes: HK39_RS09900
   MetaNetX MNXR80794

9. 2-octaprenyl-6-methoxyphenol hydroxylase (anaerobic), EC 1.14.13.-
   2-Octaprenyl-6-methoxyphenol + 2 ATP + 3 H2O + NAD+ -> 2-Octaprenyl-6-methoxy-1,4-benzoquinol + 2 ADP + 3 H+ + NADH + 2 phosphate  (cytoplasm)

10. 2-Octaprenyl-6-methoxy-benzoquinol methylase, EC 2.1.1.201
   2-Octaprenyl-6-methoxy-1,4-benzoquinol + S-Adenosyl-L-methionine -> 2-Octaprenyl-3-methyl-6-methoxy- 1,4-benzoquinol + S-Adenosyl-L-homocysteine + H+  (cytoplasm)
   MetaNetX MNXR69584

11. 2-Octaprenyl-3-methyl-6-methoxy-1,4-benzoquinol hydroxylase (anaerobic), EC 1.14.13.-
   2-Octaprenyl-3-methyl-6-methoxy- 1,4-benzoquinol + 2 ATP + 3 H2O + NAD+ -> 2-Octaprenyl-3-methyl-5-hydroxy-6-methoxy-1,4-benzoquinol + 2 ADP + 3 H+ + NADH + 2 phosphate  (cytoplasm)
   MetaNetX MNXR69587

12. 3-Dimethylubiquinonol 3-methyltransferase, EC 2.1.1.64
   2-Octaprenyl-3-methyl-5-hydroxy-6-methoxy-1,4-benzoquinol + S-Adenosyl-L-methionine -> S-Adenosyl-L-homocysteine + H+ + Ubiquinol-8  (cytoplasm)
   MetaNetX MNXR1632

13. 2-Octaprenylphenol hydroxylase (anaerobic)
   2-Octaprenylphenol + 2 ATP + 3 H2O + NAD+ -> 2-Octaprenyl-6-hydroxyphenol + 2 ADP + 3 H+ + NADH + 2 phosphate  (cytoplasm)
   MetaNetX MNXR3981

14. isochorismate synthase, EC 5.4.99.6
   chorismate <-> Isochorismate  (cytoplasm)
   Genes: HK39_RS16555 or WP_002893882.1 or WP_002893882.1
   MetaNetX MNXR3070

15. 2-succinyl-5-enolpyruvyl-6-hydroxy-3-cyclohexene-1-carboxylic-acid synthase, EC 2.2.1.9
   2-Oxoglutarate + H+ + Isochorismate -> 2-Succinyl-5-enolpyruvyl-6-hydroxy-3-cyclohexene-1-carboxylate + CO2  (cytoplasm)
   Genes: HK39_RS19270
   MetaNetX MNXR57284

16. 2-succinyl-6-hydroxy-2,4-cyclohexadiene-1-carboxylate synthase, EC 4.2.99.20
   2-Succinyl-5-enolpyruvyl-6-hydroxy-3-cyclohexene-1-carboxylate -> 2-Succinyl-6-hydroxy-2,4-cyclohexadiene-1-carboxylate + Pyruvate  (cytoplasm)
   Genes: WP_002913100.1 or HK39_RS19275
   MetaNetX MNXR57288

17. O-succinylbenzoate-CoA synthase, EC 4.2.1.-
   2-Succinyl-6-hydroxy-2,4-cyclohexadiene-1-carboxylate -> H2O + o-Succinylbenzoate  (cytoplasm)
   Genes: WP_004151109.1 or HK39_RS19285
   MetaNetX MNXR4945

18. o-succinylbenzoate-CoA ligase, EC 6.2.1.26
   ATP + CoA + o-Succinylbenzoate -> AMP + Diphosphate + O-Succinylbenzoyl-CoA  (cytoplasm)
   Genes: HK39_RS19290
   MetaNetX MNXR4944

19. 1,4-dihydroxy-2-naphthoyl-CoA synthase
   H+ + O-Succinylbenzoyl-CoA -> 1,4-Dihydroxy-2-naphthoyl-CoA + H2O  (cytoplasm)
   Genes: HK39_RS19280

20. naphthoate synthase, EC 4.1.3.36
   O-Succinylbenzoyl-CoA -> CoA + 1,4-Dihydroxy-2-naphthoate  (cytoplasm)
   Genes: HK39_RS19280
   MetaNetX MNXR3857

21. 1,4-dihydroxy-2-naphthoate octaprenyltransferase, EC 2.5.1.74
   1,4-Dihydroxy-2-naphthoate + H+ + all-trans-Octaprenyl diphosphate -> 2-Demethylmenaquinol 8 + CO2 + Diphosphate  (cytoplasm)
   MetaNetX MNXR55224

22. S-adenosylmethione:2-demthylmenaquinole methyltransferase (menaquinone 8), EC 2.1.1.163
   2-Demethylmenaquinol 8 + S-Adenosyl-L-methionine -> S-Adenosyl-L-homocysteine + H+ + Menaquinol 8  (cytoplasm)
   MetaNetX MNXR710

Subsystem: Ubiquinone and other terpenoid-quinone biosynthesis